Peptostreptococcus_stomatis_DSM_17678 (TobyL98/RP2_gutFBA): Purine catabolism
Organism: Peptostreptococcus stomatis DSM 17678
9 reactions and 6 genes.

reaction | equation | compartment | EC | gene rule | PMID
Adenosine deaminase | H2O + H+ + Adenosine -> Ammonium + Inosine | cytosol | 3.5.4.4 | g.2602.peg.781 | -
purine-nucleoside phosphorylase (Inosine) | phosphate + Inosine <-> Hypoxanthine + alpha-D-Ribose 1-phosphate | cytosol | 2.4.2.1, 2.4.2.15 | g.2602.peg.270 or g.2602.peg.1434 | -
purine-nucleoside phosphorylase (Deoxyinosine) | phosphate + Deoxyinosine <-> Hypoxanthine + 2-Deoxy-D-ribose 1-phosphate | cytosol | 2.4.2.1, 2.4.2.4 | g.2602.peg.1434 or g.2602.peg.270 | -
purine-nucleoside phosphorylase (Deoxyadenosine) | phosphate + 2-deoxyadenosine <-> Adenine + 2-Deoxy-D-ribose 1-phosphate | cytosol | 2.4.2.1 | g.2602.peg.270 or g.2602.peg.1434 | -
purine-nucleoside phosphorylase (Deoxyguanosine) | phosphate + Deoxyguanosine <-> 2-Deoxy-D-ribose 1-phosphate + Guanine | cytosol | 2.4.2.1, 2.4.2.4 | g.2602.peg.1434 or g.2602.peg.270 | -
guanine deaminase | H2O + H+ + Guanine -> Ammonium + Xanthine | cytosol | 3.5.4.3 | g.2602.peg.781 | -
Xanthine phosphoribosyltransferase, reversible | Diphosphate + Xanthosine 5'-phosphate <-> 5-Phospho-alpha-D-ribose 1-diphosphate + Xanthine | cytosol | - | (g.2602.peg.1414 or g.2602.peg.1299) or g.2602.peg.1736 | -
purine-nucleoside phosphorylase (Guanosine) | phosphate + Guanosine <-> Guanine + alpha-D-Ribose 1-phosphate | cytosol | 2.4.2.1, 2.4.2.15 | g.2602.peg.1434 or g.2602.peg.270 | -
5'-nucleotidase (IMP) | H2O + IMP -> phosphate + Inosine | cytosol | 3.1.3.5, 3.1.3.99 | - | -